bin13_IDBA_re-assembly_contigs.fa_assembly.RAST.mdl (vicru93/Community-scale-metabolic-modelling-in-AD): Transport
Organism: an organism or community that the file does not name
26 reactions and 25 genes.
The model file names no subsystems; reactions are grouped by the subsystem or pathway that their identifiers have in BiGG, VMH, KEGG or MetaCyc, so a group may be only a fragment of its pathway.

1. ADNt2r
   H+ [extracellular space] + Adenosine [extracellular space] <=> H+ [cytosol] + Adenosine [cytosol]
   Genes: bin13_IDBA_re-assembly_contigs.fa_assembly.RAST.CDS.377 and bin13_IDBA_re-assembly_contigs.fa_assembly.RAST.CDS.377_mRNA
   MetaNetX MNXR95461

2. Lead (Pb+2) ABC transporter
   H2O [cytosol] + ATP [cytosol] + Pb [cytosol] => ADP [cytosol] + Phosphate [cytosol] + H+ [cytosol] + Pb [extracellular space]
   Genes: bin13_IDBA_re-assembly_contigs.fa_assembly.RAST.CDS.2342
   MetaNetX MNXR136339

3. Cadmium-translocating P-type ATPase, EC 3.6.3.46, 3.6.3.3
   H2O [cytosol] + ATP [cytosol] + Cd2+ [cytosol] => ADP [cytosol] + Phosphate [cytosol] + H+ [cytosol] + Cd2+ [extracellular space]
   Genes: bin13_IDBA_re-assembly_contigs.fa_assembly.RAST.CDS.2342
   MetaNetX MNXR96495

4. cadminum transport out via antiport
   H+ [extracellular space] + K+ [extracellular space] + Cd2+ [cytosol] <=> H+ [cytosol] + K+ [cytosol] + Cd2+ [extracellular space]
   Genes: bin13_IDBA_re-assembly_contigs.fa_assembly.RAST.CDS.1025 and bin13_IDBA_re-assembly_contigs.fa_assembly.RAST.CDS.1025_mRNA
   MetaNetX MNXR96498

5. Copper transport via ABC system
   H2O [cytosol] + ATP [cytosol] + Cu2+ [extracellular space] => ADP [cytosol] + Phosphate [cytosol] + Cu2+ [cytosol] + H+ [cytosol]
   Genes: bin13_IDBA_re-assembly_contigs.fa_assembly.RAST.CDS.2342
   MetaNetX MNXR96952

6. chromate transport out via proton antiport, EC 2.A.51.-.-
   H+ [extracellular space] + chromate [cytosol] <=> H+ [cytosol] + chromate [extracellular space]
   Genes: bin13_IDBA_re-assembly_contigs.fa_assembly.RAST.CDS.1801 and bin13_IDBA_re-assembly_contigs.fa_assembly.RAST.CDS.1801_mRNA
   MetaNetX MNXR96913

7. Gly-Cys ABC transporters, EC 3.A.1.5.-
   H2O [cytosol] + ATP [cytosol] + Gly-Cys [extracellular space] => ADP [cytosol] + Phosphate [cytosol] + H+ [cytosol] + Gly-Cys [cytosol]
   Genes: bin13_IDBA_re-assembly_contigs.fa_assembly.RAST.CDS.2166
   MetaNetX MNXR137158

8. D-glucuronate transport via proton symport, reversible, EC 2.A.1.14.-
   H+ [extracellular space] + Glucuronate [extracellular space] <=> H+ [cytosol] + Glucuronate [cytosol]
   Genes: bin13_IDBA_re-assembly_contigs.fa_assembly.RAST.CDS.1237 and bin13_IDBA_re-assembly_contigs.fa_assembly.RAST.CDS.1237_mRNA
   MetaNetX MNXR123990

9. sulfate transport in via proton symport, EC 2.A.53.-.-
   Sulfate [extracellular space] + H+ [extracellular space] <=> Sulfate [cytosol] + H+ [cytosol]
   Genes: bin13_IDBA_re-assembly_contigs.fa_assembly.RAST.CDS.2428 and bin13_IDBA_re-assembly_contigs.fa_assembly.RAST.CDS.2428_mRNA
   MetaNetX MNXR104466

10. Vitamin ABC transport
   H2O [cytosol] + ATP [cytosol] + Vitamin B12 [extracellular space] => ADP [cytosol] + Phosphate [cytosol] + H+ [cytosol] + Vitamin B12 [cytosol]
   Genes: bin13_IDBA_re-assembly_contigs.fa_assembly.RAST.CDS.1037
   MetaNetX MNXR125940

11. Nitrate reductase cytochrome-c type (2 protons translocated)
   3 H+ [extracellular space] + Nitrate [cytosol] + Cytochrome c2+ [cytosol] => H2O [cytosol] + Nitrite [cytosol] + Cytochrome c3+ [cytosol]
   Genes: bin13_IDBA_re-assembly_contigs.fa_assembly.RAST.CDS.2395_mRNA and bin13_IDBA_re-assembly_contigs.fa_assembly.RAST.CDS.2395
   MetaNetX MNXR137933

12. TRANS-RXN-213.ce
   Formate [cytosol] + Oxalate [extracellular space] <=> Formate [extracellular space] + Oxalate [cytosol]
   Genes: bin13_IDBA_re-assembly_contigs.fa_assembly.RAST.CDS.485 and bin13_IDBA_re-assembly_contigs.fa_assembly.RAST.CDS.486 and bin13_IDBA_re-assembly_contigs.fa_assembly.RAST.CDS.486_mRNA and bin13_IDBA_re-assembly_contigs.fa_assembly.RAST.CDS.485_mRNA
   MetaNetX MNXR102242

13. chloride (Cl-1) transport via diffusion (extracellular to periplasm)
   Cl- [extracellular space] <=> Cl- [cytosol]
   Genes: bin13_IDBA_re-assembly_contigs.fa_assembly.RAST.CDS.1913_mRNA and bin13_IDBA_re-assembly_contigs.fa_assembly.RAST.CDS.1913
   MetaNetX MNXR96797

14. Tetrathionate transport in via proton symport
   H+ [extracellular space] + Tetrathionate [extracellular space] <=> H+ [cytosol] + Tetrathionate [cytosol]
   MetaNetX MNXR135015

15. ATP phosphohydrolase (ferric-ion-transporting), EC 3.6.3.30
   H2O [cytosol] + ATP [cytosol] + fe3 [extracellular space] => ADP [cytosol] + Phosphate [cytosol] + H+ [cytosol] + fe3 [cytosol]
   Rhea 12333; MetaNetX MNXR99525

16. D-lactate transport via proton symport (periplasm)
   H+ [extracellular space] + D-Lactate [extracellular space] <=> H+ [cytosol] + D-Lactate [cytosol]
   MetaNetX MNXR97838

17. 4-Hydroxybenzoate transport via proton symport
   H+ [extracellular space] + 4-Hydroxybenzoate [extracellular space] => 4-Hydroxybenzoate [cytosol] + H+ [cytosol]
   MetaNetX MNXR105109

18. AMP transport in/out via proton symport
   AMP [extracellular space] + H+ [extracellular space] => AMP [cytosol] + H+ [cytosol]
   MetaNetX MNXR95831

19. CoA transporter
   CoA [extracellular space] => CoA [cytosol]
   MetaNetX MNXR96815

20. 5-Methylthio-D-ribose transport in/out via proton symport
   H+ [cytosol] + 5-Methylthio-D-ribose [cytosol] => H+ [extracellular space] + 5-Methylthio-D-ribose [extracellular space]
   MetaNetX MNXR137957

21. NADH-Ubiquinone Oxidoreductase (Na+ translocating)
   NAD [cytosol] + 2 Na+ [extracellular space] + Ubiquinol-8 [cytosol] => NADH [cytosol] + H+ [cytosol] + 2 Na+ [cytosol] + Ubiquinone-8 [cytosol]
   MetaNetX MNXR137699

22. riboflavin transport in via proton symport
   H+ [extracellular space] + Riboflavin [extracellular space] => H+ [cytosol] + Riboflavin [cytosol]
   MetaNetX MNXR104030

23. chorismate transport in/out via proton symport
   H+ [extracellular space] + Chorismate [extracellular space] => H+ [cytosol] + Chorismate [cytosol]
   MetaNetX MNXR96710

24. folate transport via proton simport
   H+ [extracellular space] + Folate [extracellular space] => H+ [cytosol] + Folate [cytosol]
   MetaNetX MNXR99612

25. ZN2t4
   Zn2+ [cytosol] + H+ [extracellular space] + K+ [extracellular space] <=> Zn2+ [extracellular space] + H+ [cytosol] + K+ [cytosol]
   Genes: bin13_IDBA_re-assembly_contigs.fa_assembly.RAST.CDS.1025 and bin13_IDBA_re-assembly_contigs.fa_assembly.RAST.CDS.1025_mRNA
   MetaNetX MNXR105279

26. Zn2+:proton symport
   Zn2+ [extracellular space] + H+ [extracellular space] => Zn2+ [cytosol] + H+ [cytosol]
   Genes: bin13_IDBA_re-assembly_contigs.fa_assembly.RAST.CDS.1026_mRNA and bin13_IDBA_re-assembly_contigs.fa_assembly.RAST.CDS.1465 and bin13_IDBA_re-assembly_contigs.fa_assembly.RAST.CDS.1026 and bin13_IDBA_re-assembly_contigs.fa_assembly.RAST.CDS.1465_mRNA